# Benzoate degradation - Mucilaginibacter sp. 21P
KEGG pathway mug00362
Organism: Mucilaginibacter sp. 21P (Prokaryotes > Bacteria > Bacteroidota > Mucilaginibacter)
Genes are placed on KEGG's reference pathway by orthology. The organism may not use every step.
Only part of this genome's gene assignments is listed here.
Class: Metabolism > Xenobiotics biodegradation and metabolism

## Reactions
- Acetoacetyl-CoA => Acetyl-CoA. 2 Acetyl-CoA <=> CoA + Acetoacetyl-CoA (R00238, EC 2.3.1.9). Catalysed by acetyl-CoA C-acetyltransferase: INP83_16885.
